One subsystem of AGORA2 Escherichia coli KTE7, a genome-scale metabolic model of Escherichia coli KTE7, version 2.01: 4 reactions and 7 genes.

reaction | equation | compartment | EC | gene rule | PMID
Diphosphomevalonate Decarboxylase, Cytosol | (R)-5-Diphosphomevalonate + ATP → ADP + CO2 + Isopentenyl diphosphate + phosphate | cytosol | - | WP_000137653.1 | -
Isopentenyl-Diphosphate D-Isomerase | Isopentenyl diphosphate ⇌ Dimethylallyl diphosphate | cytosol | 5.3.3.2 | WP_001192798.1 or WAW_RS06075 | -
(2E,6E)-farnesyl-diphosphate diphosphate-lyase(alpha-farnesene-forming) | Farnesyl diphosphate ⇌ alpha-Farnesene + Diphosphate | cytosol | - | WP_001331783.1 or WAW_RS09320 | -
Mevalonate Kinase (ATP) Cytosol | ATP + (R)-mevalonate → (R)-5-phosphonatomevalonate(3-) + ADP + H+ | cytosol | - | WP_000559088.1 or WP_001219315.1 | -

Genes: WP_000137653.1, WP_001331783.1, WAW_RS09320, WP_001192798.1, WAW_RS06075, WP_000559088.1, WP_001219315.1

Subsystem: Squalene and cholesterol synthesis